Cardiolipin Biosynthesis CL(16:0/i-19:0/20:0/a-21:0) (SMP0209052)

Organism: Homo sapiens
Category: Metabolic

Description
Cardiolipin (CL) is an important component of the inner mitochondrial membrane where it constitutes about 20% of the total lipid composition. It is essential for the optimal function of numerous enzymes that are involved in mitochondrial energy metabolism (Wikipedia). Cardiolipin biosynthesis occurs mainly in the mitochondria, but there also exists an alternative synthesis route for CDP-diacylglycerol that takes place in the endoplasmic reticulum. This second route may supplement this pathway. All membrane-localized enzymes are coloured dark green in the image. First, dihydroxyacetone phosphate (or glycerone phosphate) from glycolysis is used by the cytosolic enzyme glycerol-3-phosphate dehydrogenase [NAD(+)] to synthesize sn-glycerol 3-phosphate. Second, the mitochondrial outer membrane enzyme glycerol-3-phosphate acyltransferase esterifies an acyl-group to the sn-1 position of sn-glycerol 3-phosphate to form 1-acyl-sn-glycerol 3-phosphate (lysophosphatidic acid or LPA). Third, the enzyme 1-acyl-sn-glycerol-3-phosphate acyltransferase converts LPA into phosphatidic acid (PA or 1,2-diacyl-sn-glycerol 3-phosphate) by esterifying an acyl-group to the sn-2 position of the glycerol backbone. PA is then transferred to the inner mitochondrial membrane to continue cardiolipin synthesis. Fourth, magnesium-dependent phosphatidate cytidylyltransferase catalyzes the conversion of PA into CDP-diacylglycerol. Fifth, CDP-diacylglycerol--glycerol-3-phosphate 3-phosphatidyltransferase synthesizes phosphatidylglycerophosphate (PGP). Sixth, phosphatidylglycerophosphatase and protein-tyrosine phosphatase dephosphorylates PGP to form phosphatidylglycerol (PG). Last, cardiolipin synthase catalyzes the synthesis of cardiolipin by transferring a phosphatidyl group from a second CDP-diacylglycerol to PG. It requires a divalent metal cation cofactor.

References
PMID 16678169, PMID 21173190, PMID 22409430, PMID 16460752, PMID 24549054, PMID 7772607, PMID 14702039, PMID 17974005